# Homologous recombination - Brucella abortus A13334
KEGG pathway baa03440
Organism: Brucella abortus A13334 (Prokaryotes > Bacteria > Alphaproteobacteria > Brucella)
Projected from a reference pathway through KEGG orthologs, so not all of it need apply to this organism.
Class: Genetic Information Processing > Replication and repair

[Genes]
* BAA13334_I01954: single-stranded-DNA-specific exonuclease RecJ [K07462; EC 3.1.-.-]
* BAA13334_I02210: single-stranded DNA-binding protein [K03111]
* BAA13334_I00471: DNA replication and repair protein RecF [K03629]
* BAA13334_I02900: DNA repair protein RecO [K03584]
* BAA13334_I00425: recombination protein RecR [K06187]
* BAA13334_I02052: recA protein [K03553]
* BAA13334_I00271: DNA polymerase I [K02335; EC 2.7.7.7]
* BAA13334_I01258: holliday junction DNA helicase RuvA [K03550]
* BAA13334_I01262: Holliday junction DNA helicase RuvB [K03551; EC 5.6.2.4]
* BAA13334_I01257: crossover junction endodeoxyribonuclease RuvC [K01159; EC 3.1.21.10]
* BAA13334_II01258: ATP-dependent DNA helicase RecG [K03655; EC 5.6.2.4]
* BAA13334_I02652: DNA polymerase III subunit alpha [K02337; EC 2.7.7.7]
* BAA13334_I00472: DNA polymerase III subunit beta [K02338; EC 2.7.7.7]
* BAA13334_I00422: DNA polymerase III subunit gamma/tau [K02343; EC 2.7.7.7]
* BAA13334_I00704: DNA polymerase III, delta subunit [K02340; EC 2.7.7.7]
* BAA13334_I02391: DNA polymerase III subunit delta [K02341; EC 2.7.7.7]
* BAA13334_I00679: DNA polymerase III, epsilon subunit [K02342; EC 2.7.7.7]
* BAA13334_II01192: exonuclease, DNA polymerase III, epsilon subunit family [K02342; EC 2.7.7.7]
* BAA13334_II01722: DNA polymerase III subunit epsilon [K02342; EC 2.7.7.7]
* BAA13334_I02861: DNA polymerase III subunit chi [K02339; EC 2.7.7.7]
* BAA13334_I01102: DEAD/DEAH box helicase [K04066; EC 5.6.2.4]
